129 (SBRG/bigg_models): Glycolysis/Gluconeogenesis
Organism: an organism or community that the file does not name
22 reactions and 33 genes.

- D-Glycerate 2-phosphate ⇌ Phosphoenolpyruvate + H2O in the cytosol. Enolase (EC 4.2.1.11), encoded by EcDH1_0909.
- ADP + H+ + Phosphoenolpyruvate → Pyruvate + ATP in the cytosol. Pyruvate kinase (EC 2.7.1.40), encoded by EcDH1_1786 or EcDH1_1966.
- Pyruvate + NAD+ + CoA → CO2 + Acetyl-CoA + NADH in the cytosol. Pyruvate dehydrogenase (EC 1.2.1, 1.2.1.51, 1.2.4.1), encoded by EcDH1_3488 and EcDH1_3487 and EcDH1_3486.
- H2O + Pyruvate + ATP → Phosphate + 2 H+ + Phosphoenolpyruvate + AMP in the cytosol. Phosphoenolpyruvate synthase (EC 2.7.9.2), encoded by EcDH1_1940.
- H2O + D-Glucose 1-phosphate → D-Glucose + Phosphate in the periplasm. Glucose-1-phosphatase (EC 3.1.3.10), encoded by EcDH1_2640.
- D-Glycerate 2-phosphate ⇌ 3-Phospho-D-glycerate in the cytosol. Phosphoglycerate mutase (EC 5.4.2.1, 5.4.2.11, 5.4.2.12), encoded by EcDH1_0093 or EcDH1_3602 or EcDH1_2887.
- 3-Phospho-D-glycerate + ATP ⇌ ADP + 3-Phospho-D-glyceroyl phosphate in the cytosol. Phosphoglycerate kinase (EC 2.7.2.3), encoded by EcDH1_0767.
- Glyceraldehyde 3-phosphate + NAD+ + Phosphate ⇌ H+ + 3-Phospho-D-glyceroyl phosphate + NADH in the cytosol. Glyceraldehyde-3-phosphate dehydrogenase (EC 1.2.1.12, 1.2.1.59), encoded by EcDH1_1863.
- D-Fructose 6-phosphate ⇌ Glyceraldehyde 3-phosphate + Dihydroxyacetone in the cytosol. Fructose 6-phosphate aldolase (EC 4.1.2), encoded by EcDH1_2817 or EcDH1_4039.
- D-Fructose 1,6-bisphosphate ⇌ Glyceraldehyde 3-phosphate + Dihydroxyacetone phosphate in the cytosol. Fructose-bisphosphate aldolase (EC 4.1.2.13), encoded by EcDH1_1560 or EcDH1_1869 or EcDH1_0768.
- Dihydroxyacetone phosphate ⇌ Glyceraldehyde 3-phosphate in the cytosol. Triose-phosphate isomerase (EC 5.3.1.1), encoded by EcDH1_4066.
- D-Fructose 1,6-bisphosphate + H2O → Phosphate + D-Fructose 6-phosphate in the cytosol. Fructose-bisphosphatase (EC 3.1.3.11), encoded by EcDH1_4060 or EcDH1_3762 or EcDH1_0763.
- ATP + D-Fructose 6-phosphate → D-Fructose 1,6-bisphosphate + ADP + H+ in the cytosol. Phosphofructokinase (EC 2.7.1.11), encoded by EcDH1_4069 or EcDH1_1919.
- D-Glucose 6-phosphate ⇌ D-Fructose 6-phosphate in the cytosol. Glucose-6-phosphate isomerase (EC 5.3.1.9), encoded by EcDH1_3972.
- H2O + D-Glucose 6-phosphate → Phosphate + D-Glucose in the cytosol. Glucose-6-phosphate phosphatase (EC 3.1.3.58, 3.1.3.9), encoded by EcDH1_2820.
- ATP + D-Glucose → ADP + D-Glucose 6-phosphate + H+ in the cytosol. Hexokinase (D-glucose:ATP) (EC 2.7.1.1, 2.7.1.2), encoded by EcDH1_1269.
- Glycogen → branching glycogen in the cytosol. 1,4-alpha-glucan branching enzyme (glycogen -> bglycogen) (EC 2.4.1.18), encoded by EcDH1_0282.
- Phosphate + branching glycogen → D-Glucose 1-phosphate in the cytosol. Glycogen phosphorylase (EC 2.4.1.1), encoded by EcDH1_0296 or EcDH1_0286.
- H+ + ATP + D-Glucose 1-phosphate → Diphosphate + ADPglucose in the cytosol. Glucose-1-phosphate adenylyltransferase (EC 2.7.7.27), encoded by EcDH1_0284.
- ADPglucose → ADP + H+ + Glycogen in the cytosol. Glycogen synthase (ADPGlc) (EC 2.4.1.21), encoded by EcDH1_0285.
- Phosphate + Glycogen → D-Glucose 1-phosphate in the cytosol. Glycogen phosphorylase, encoded by EcDH1_0286 or EcDH1_0296.
- branching glycogen → Glycogen in the cytosol. Glycogen debranching enzyme (bglycogen -> glycogen) (EC 2.4.1.18), encoded by EcDH1_0283.

Genes: EcDH1_0909, EcDH1_2817, EcDH1_4039, EcDH1_1560, EcDH1_1869, EcDH1_0768, EcDH1_4060, EcDH1_3762, EcDH1_0763, EcDH1_2640, EcDH1_2820, EcDH1_1863, EcDH1_0282, EcDH1_0286, EcDH1_0296, EcDH1_0285, EcDH1_0283, EcDH1_0284, EcDH1_1269, EcDH1_3488, EcDH1_3487, EcDH1_3486, EcDH1_4069, EcDH1_1919, EcDH1_3972, EcDH1_0767, EcDH1_0093, EcDH1_3602, EcDH1_2887, EcDH1_1940, EcDH1_1786, EcDH1_1966, EcDH1_4066